Fatty Acid Degradation in Ligilactobacillus salivarius
Subsystem of Lactobacillus salivarius strain gul1 (Tjmoutinho/Lactobacillus), a genome-scale metabolic model of Ligilactobacillus salivarius. It holds 3 reactions and 4 genes.
The model file names no subsystems; reactions are grouped by the subsystem or pathway that their identifiers have in BiGG, VMH, KEGG or MetaCyc, so a group may be only a fragment of its pathway.

1. (S)-3-Hydroxybutanoyl-CoA:NAD+ oxidoreductase, EC 1.1.1.211, 1.1.1.35
   NAD + (S)-3-Hydroxybutyryl-CoA <-> NADH + H+ + Acetoacetyl-CoA  (cytosol)
   Genes: 1624__SBML_DOT9SBML_DOT__peg_._959 or 1624__SBML_DOT9SBML_DOT__peg_._959

2. primary_alcohol:NAD+ oxidoreductase, EC 1.1.1.1, 1.1.1.71
   NAD + 1-Alcohol <-> NADH + H+ + RCHO  (cytosol)
   Genes: 1624__SBML_DOT9SBML_DOT__peg_._524 or 1624__SBML_DOT9SBML_DOT__peg_._628 or 1624__SBML_DOT9SBML_DOT__peg_._815

3. Acetyl-CoA:acetyl-CoA C-acetyltransferase, EC 2.3.1.9
   2 Acetyl-CoA -> CoA + Acetoacetyl-CoA  (cytosol)

Genes: 1624__SBML_DOT9SBML_DOT__peg_._959, 1624__SBML_DOT9SBML_DOT__peg_._524, 1624__SBML_DOT9SBML_DOT__peg_._628, 1624__SBML_DOT9SBML_DOT__peg_._815